# Biosynthesis of secondary metabolites - Homalodisca vitripennis (glassy-winged sharpshooter) (part 2 of 2)
KEGG pathway hvi01110
Organism: Homalodisca vitripennis (glassy-winged sharpshooter) (Eukaryotes > Animals > Insects > other Insecta)
Derived from the reference map by orthology, which does not show that the pathway is active here.

Further reactions:
- Phosphatidylethanolamine <=> 1,2-Diacyl-sn-glycerol. Phosphatidylethanolamine + H2O <=> 1,2-Diacyl-sn-glycerol + Ethanolamine phosphate (R02052, EC 3.1.4.62). Catalysed by sphingomyelin synthase / ceramide phosphoethanolamine synthase / phosphatidylethanolamine phospholipase C: 124359391; ceramide phosphoethanolamine synthase / phosphatidylethanolamine phospholipase C: 124374682.
- Phosphatidylethanolamine <=> 1,2-Diacyl-sn-glycerol. CDP-ethanolamine + 1,2-Diacyl-sn-glycerol <=> CMP + Phosphatidylethanolamine (R02057, EC 2.7.8.1). Catalysed by ethanolaminephosphotransferase: 124363703, 124367000, bbc (124372767).
- ADP <=> ATP. ATP + NDP <=> ADP + Nucleoside triphosphate (R00331, EC 2.7.4.6). Catalysed by nucleoside-diphosphate kinase: nmdyn-D7 (124362669), nmdyn-D6 (124362945), awd (124365068), 124373441.
- L-Ornithine <=> L-Glutamate 5-semialdehyde. L-Ornithine + 2-Oxoglutarate <=> L-Glutamate 5-semialdehyde + L-Glutamate (R00667, EC 2.6.1.13). Catalysed by ornithine--oxo-acid transaminase: Oat (124352704).
- L-Glutamate 5-semialdehyde <=> L-Glutamyl 5-phosphate. L-Glutamate 5-semialdehyde + Orthophosphate + NADP+ <=> L-Glutamyl 5-phosphate + NADPH + H+ (R03313, EC 1.2.1.41). Catalysed by delta-1-pyrroline-5-carboxylate synthetase: P5CS.
- L-Ornithine <=> Putrescine. L-Ornithine <=> Putrescine + CO2 (R00670, EC 4.1.1.17). Catalysed by ornithine decarboxylase: 124368768.
- S-Adenosylmethioninamine + Putrescine <=> Spermidine. S-Adenosylmethioninamine + Putrescine <=> 5'-Methylthioadenosine + Spermidine (R01920, EC 2.5.1.16). Catalysed by spermidine synthase: SpdS (124362953).
- sn-Glycerol 3-phosphate <=> Glycerone phosphate. sn-Glycerol 3-phosphate + NAD+ <=> Glycerone phosphate + NADH + H+ (R00842, EC 1.1.1.8). Catalysed by glycerol-3-phosphate dehydrogenase (NAD+): Gpdh1 (124370037).
- sn-Glycerol 3-phosphate <=> Glycerone phosphate. sn-Glycerol 3-phosphate + FAD <=> Glycerone phosphate + FADH2 (R00848, EC 1.1.5.3). Catalysed by glycerol-3-phosphate dehydrogenase: 124364190.
- sn-Glycerol 3-phosphate <=> 1-Acyl-sn-glycerol 3-phosphate. sn-Glycerol 3-phosphate + Acyl-CoA <=> 1-Acyl-sn-glycerol 3-phosphate + CoA (R00851, EC 2.3.1.15). Catalysed by glycerol-3-phosphate O-acyltransferase 1/2: mino (124359235).
- D-Ribulose 5-phosphate <=> D-Xylulose 5-phosphate (R01529, EC 5.1.3.1). Catalysed by ribulose-phosphate 3-epimerase: Rpe (124368906).
- 4-Hydroxy-3-polyprenylbenzoate <=> 3,4-Dihydroxy-5-polyprenylbenzoate. 4-Hydroxy-3-polyprenylbenzoate + 2 Reduced [2Fe-2S] ferredoxin + Oxygen + 2 H+ <=> 3,4-Dihydroxy-5-polyprenylbenzoate + 2 Oxidized [2Fe-2S] ferredoxin + H2O (R08770, EC 1.14.15.45). Catalysed by 4-hydroxy-3-polyprenylbenzoate 5-hydroxylase / 2-methoxy-6-polyprenylphenol 4-hydroxylase: Coq6 (124370772).
- 3,4-Dihydroxy-5-polyprenylbenzoate <=> 3-Methoxy-4-hydroxy-5-polyprenylbenzoate. 3,4-Dihydroxy-5-polyprenylbenzoate + S-Adenosyl-L-methionine <=> 3-Methoxy-4-hydroxy-5-polyprenylbenzoate + S-Adenosyl-L-homocysteine (R08771, EC 2.1.1.114). Catalysed by polyprenyldihydroxybenzoate methyltransferase / 3-demethylubiquinol 3-O-methyltransferase: 124360906.
- 3-Methoxy-4-hydroxy-5-polyprenylbenzoate <=> 2-Polyprenyl-6-methoxyphenol. 3-Methoxy-4-hydroxy-5-polyprenylbenzoate <=> 2-Polyprenyl-6-methoxyphenol + CO2 (R08772, EC 4.1.1.130). Catalysed by 4-hydroxy-3-methoxy-5-polyprenylbenzoate decarboxylase: Coq4 (124372532).
- 2-Polyprenyl-6-methoxyphenol <=> 2-Polyprenyl-6-methoxy-1,4-benzoquinone. 2-Polyprenyl-6-methoxyphenol + Oxygen <=> 2-Polyprenyl-6-methoxy-1,4-benzoquinone + H2O (R08773, EC 1.14.13.-). Catalysed by 4-hydroxy-3-polyprenylbenzoate 5-hydroxylase / 2-methoxy-6-polyprenylphenol 4-hydroxylase: Coq6.
- 2-Polyprenyl-6-methoxy-1,4-benzoquinone <=> 2-Polyprenyl-3-methyl-6-methoxy-1,4-benzoquinone. 2-Polyprenyl-6-methoxy-1,4-benzoquinone + S-Adenosyl-L-methionine <=> 2-Polyprenyl-3-methyl-6-methoxy-1,4-benzoquinone + S-Adenosyl-L-homocysteine (R08774). Catalysed by 2-methoxy-6-polyprenyl-1,4-benzoquinol methylase: Coq5.
- 2-Polyprenyl-3-methyl-6-methoxy-1,4-benzoquinone <=> 2-Polyprenyl-3-methyl-5-hydroxy-6-methoxy-1,4-benzoquinone. 2-Polyprenyl-3-methyl-6-methoxy-1,4-benzoquinone + Reduced acceptor + Oxygen <=> 2-Polyprenyl-3-methyl-5-hydroxy-6-methoxy-1,4-benzoquinone + Acceptor + H2O (R08775, EC 1.14.13.-). Catalysed by 3-demethoxyubiquinol 3-hydroxylase: Coq7.
- 2-Polyprenyl-3-methyl-5-hydroxy-6-methoxy-1,4-benzoquinone <=> Ubiquinone. 2-Polyprenyl-3-methyl-5-hydroxy-6-methoxy-1,4-benzoquinone + S-Adenosyl-L-methionine <=> Ubiquinone + S-Adenosyl-L-homocysteine (R08781, EC 2.1.1.64). Catalysed by polyprenyldihydroxybenzoate methyltransferase / 3-demethylubiquinol 3-O-methyltransferase: 124360906.
- 2-Polyprenyl-3-methyl-6-methoxy-1,4-benzoquinone <=> 2-Polyprenyl-3-methyl-5-hydroxy-6-methoxy-1,4-benzoquinone. 2-Polyprenyl-3-methyl-6-methoxy-1,4-benzoquinone + NADH + Oxygen <=> 2-Polyprenyl-3-methyl-5-hydroxy-6-methoxy-1,4-benzoquinone + NAD+ + H2O (R13408, EC 1.14.13.253). Catalysed by 3-demethoxyubiquinone 3-hydroxylase (NADH): Coq7.
- D-Fructose 6-phosphate <=> D-Fructose 1,6-bisphosphate. ATP + D-Fructose 6-phosphate <=> ADP + D-Fructose 1,6-bisphosphate (R00756, EC 2.7.1.11). Catalysed by 6-phosphofructokinase 1: Pfk (124362718).
- D-Fructose 1,6-bisphosphate <=> Glycerone phosphate + D-Glyceraldehyde 3-phosphate (R01068, EC 4.1.2.13). Catalysed by fructose-bisphosphate aldolase, class I: 124367810, Ald1 (124368880).
- D-Glyceraldehyde 3-phosphate <=> Glycerone phosphate (R01015, EC 5.3.1.1). Catalysed by triosephosphate isomerase (TIM): Tpi (124360182).
- D-Glyceraldehyde 3-phosphate <=> 3-Phospho-D-glyceroyl phosphate. D-Glyceraldehyde 3-phosphate + Orthophosphate + NAD+ <=> 3-Phospho-D-glyceroyl phosphate + NADH + H+ (R01061, EC 1.2.1.12). Catalysed by glyceraldehyde 3-phosphate dehydrogenase (phosphorylating): 124362542, 124362544.
- D-Glyceraldehyde 3-phosphate + D-Fructose 6-phosphate <=> D-Erythrose 4-phosphate + D-Xylulose 5-phosphate. D-Fructose 6-phosphate + D-Glyceraldehyde 3-phosphate <=> D-Erythrose 4-phosphate + D-Xylulose 5-phosphate (R01067, EC 2.2.1.1). Catalysed by transketolase: 124369991.
- D-Glyceraldehyde 3-phosphate + Sedoheptulose 7-phosphate <=> D-Xylulose 5-phosphate + D-Ribose 5-phosphate. Sedoheptulose 7-phosphate + D-Glyceraldehyde 3-phosphate <=> D-Ribose 5-phosphate + D-Xylulose 5-phosphate (R01641, EC 2.2.1.1). Catalysed by transketolase: 124369991.
- D-Ribose 5-phosphate <=> 5-Phospho-alpha-D-ribose 1-diphosphate. ATP + D-Ribose 5-phosphate <=> AMP + 5-Phospho-alpha-D-ribose 1-diphosphate (R01049, EC 2.7.6.1). Catalysed by ribose-phosphate pyrophosphokinase: Prps (124356608).
- D-Ribose 5-phosphate <=> D-Ribulose 5-phosphate (R01056, EC 5.3.1.6). Catalysed by ribose 5-phosphate isomerase A: Rpi (124372869).
- D-Glyceraldehyde 3-phosphate + Sedoheptulose 7-phosphate <=> D-Erythrose 4-phosphate + D-Fructose 6-phosphate. Sedoheptulose 7-phosphate + D-Glyceraldehyde 3-phosphate <=> D-Erythrose 4-phosphate + D-Fructose 6-phosphate (R08575, EC 2.2.1.2). Catalysed by transaldolase: Taldo (124357982).
- D-Fructose 6-phosphate <=> D-Fructose 1,6-bisphosphate. D-Fructose 1,6-bisphosphate + H2O <=> D-Fructose 6-phosphate + Orthophosphate (R00762, EC 3.1.3.11). Catalysed by fructose-1,6-bisphosphatase I: 124366639, 124366984, 124366986, 124366987.
- L-2-Aminoadipate <=> 2-Oxoadipate. L-2-Aminoadipate + 2-Oxoglutarate <=> 2-Oxoadipate + L-Glutamate (R01939, EC 2.6.1.39). Catalysed by kynurenine/2-aminoadipate aminotransferase: 124370425, 124371086, 124371869.
- 2-Oxoadipate <=> Glutaryl-CoA. 2-Oxoadipate + CoA + NAD+ <=> Glutaryl-CoA + CO2 + NADH + H+ (R01933, EC 1.2.1.-). Catalysed by dihydrolipoyl dehydrogenase: 124365994; 2-oxoglutarate dehydrogenase E2 component (dihydrolipoamide succinyltransferase): 124372595; 2-oxoadipate dehydrogenase E1 component: 124371401, 124373448.
- Glutaryl-CoA <=> Crotonoyl-CoA. Glutaryl-CoA + Electron-transferring flavoprotein <=> Crotonoyl-CoA + Reduced electron-transferring flavoprotein + CO2 (R02488, EC 1.3.8.6). Catalysed by glutaryl-CoA dehydrogenase: 124369895.
- L-2-Aminoadipate 6-semialdehyde <=> N6-(L-1,3-Dicarboxypropyl)-L-lysine. N6-(L-1,3-Dicarboxypropyl)-L-lysine + NAD+ + H2O <=> L-Glutamate + L-2-Aminoadipate 6-semialdehyde + NADH + H+ (R02313, EC 1.5.1.9). Catalysed by alpha-aminoadipic semialdehyde synthase: LKRSDH (124359779).
- N6-(L-1,3-Dicarboxypropyl)-L-lysine <=> L-Lysine. N6-(L-1,3-Dicarboxypropyl)-L-lysine + NADP+ + H2O <=> L-Lysine + 2-Oxoglutarate + NADPH + H+ (R00716, EC 1.5.1.8). Catalysed by alpha-aminoadipic semialdehyde synthase: LKRSDH.
- L-2-Aminoadipate <=> L-2-Aminoadipate 6-semialdehyde. L-2-Aminoadipate 6-semialdehyde + NAD+ + H2O <=> L-2-Aminoadipate + NADH + H+ (R03102, EC 1.2.1.31). Catalysed by aldehyde dehydrogenase family 7 member A1: 124372167, 124374753.
- L-2-Aminoadipate <=> L-2-Aminoadipate 6-semialdehyde. L-2-Aminoadipate 6-semialdehyde + NADP+ + H2O <=> L-2-Aminoadipate + NADPH + H+ (R03103, EC 1.2.1.31). Catalysed by aldehyde dehydrogenase family 7 member A1: 124372167, 124374753.
- S-Adenosyl-L-methionine <=> S-Adenosylmethioninamine. S-Adenosyl-L-methionine + H+ <=> S-Adenosylmethioninamine + CO2 (R00178, EC 4.1.1.50). Catalysed by S-adenosylmethionine decarboxylase: 124363041, 124363043.
- L-Arginine <=> Urea + L-Ornithine. L-Arginine + H2O <=> L-Ornithine + Urea (R00551, EC 3.5.3.1). Catalysed by arginase: arg (124356739).
- L-Arginine <=> L-Citrulline. 2 L-Arginine + 4 Oxygen + 3 NADPH + 3 H+ <=> 2 Nitric oxide + 2 L-Citrulline + 3 NADP+ + 4 H2O (R00557, EC 1.14.13.39). Catalysed by nitric-oxide synthase, brain: 124367568, 124367569.
- Isocitrate <=> 2-Oxoglutarate. Isocitrate + NAD+ <=> 2-Oxoglutarate + CO2 + NADH + H+ (R00709, EC 1.1.1.41). Catalysed by isocitrate dehydrogenase (NAD+): Idh3b (124359152), 124363784, Idh3a (124365736), Idh3g (124370018).
- Isocitrate <=> Oxalosuccinate. Isocitrate + NADP+ <=> Oxalosuccinate + NADPH + H+ (R01899, EC 1.1.1.42). Catalysed by isocitrate dehydrogenase: 124359571, Idh (124361822).
- Oxalosuccinate <=> 2-Oxoglutarate. Oxalosuccinate <=> 2-Oxoglutarate + CO2 (R00268, EC 1.1.1.42). Catalysed by isocitrate dehydrogenase: 124359571, Idh.
- (S)-Malate <=> Fumarate. (S)-Malate <=> Fumarate + H2O (R01082, EC 4.2.1.2). Catalysed by fumarate hydratase, class II: 124357287.
- D-Glucose 1-phosphate <=> alpha-D-Glucose 6-phosphate (R00959, EC 5.4.2.2). Catalysed by phosphoglucomutase: Pgm1 (124358380); phosphoglucomutase / phosphopentomutase: Pgm2a (124356591).
- alpha-D-Glucose 6-phosphate <=> beta-D-Glucose 6-phosphate (R02739, EC 5.3.1.9). Catalysed by glucose-6-phosphate isomerase: Pgi (124365465).
- beta-D-Glucose 6-phosphate <=> D-Glucono-1,5-lactone 6-phosphate. beta-D-Glucose 6-phosphate + NADP+ <=> D-Glucono-1,5-lactone 6-phosphate + NADPH + H+ (R02736, EC 1.1.1.363, 1.1.1.49). Catalysed by glucose-6-phosphate 1-dehydrogenase: Zw (124368871).
- D-Glucono-1,5-lactone 6-phosphate <=> 6-Phospho-D-gluconate. D-Glucono-1,5-lactone 6-phosphate + H2O <=> 6-Phospho-D-gluconate (R02035, EC 3.1.1.31). Catalysed by 6-phosphogluconolactonase: 124364481.
- 6-Phospho-D-gluconate <=> D-Ribulose 5-phosphate. 6-Phospho-D-gluconate + NADP+ <=> D-Ribulose 5-phosphate + CO2 + NADPH + H+ (R01528, EC 1.1.1.44). Catalysed by 6-phosphogluconate dehydrogenase: Pgd (124359513).
- 6-Phospho-D-gluconate <=> D-Ribulose 5-phosphate. 6-Phospho-D-gluconate + NAD+ <=> D-Ribulose 5-phosphate + CO2 + NADH + H+ (R10221, EC 1.1.1.343). Catalysed by 6-phosphogluconate dehydrogenase: Pgd.
- beta-D-Glucose 6-phosphate <=> D-Glucono-1,5-lactone 6-phosphate. beta-D-Glucose 6-phosphate + NAD+ <=> D-Glucono-1,5-lactone 6-phosphate + NADH + H+ (R10907, EC 1.1.1.363). Catalysed by glucose-6-phosphate 1-dehydrogenase: Zw.
- alpha-D-Glucose 6-phosphate <=> beta-D-Fructose 6-phosphate (R02740, EC 5.3.1.9). Catalysed by glucose-6-phosphate isomerase: Pgi.
- alpha-D-Glucose 6-phosphate <=> D-Fructose 6-phosphate (R13199, EC 5.3.1.9). Catalysed by glucose-6-phosphate isomerase: Pgi.
- D-Glucose 1-phosphate <=> D-Glucose 6-phosphate (R08639, EC 5.4.2.2). Catalysed by phosphoglucomutase: Pgm1.
- D-Glucose 6-phosphate <=> D-Glucose. ATP + D-Glucose <=> ADP + D-Glucose 6-phosphate (R00299, EC 2.7.1.1). Catalysed by hexokinase: 124359384, Hex-A (124370829).
- D-Glucose <=> D-Glucono-1,5-lactone. D-Glucose + Quinone <=> D-Glucono-1,5-lactone + Hydroquinone (R00305, EC 1.1.5.9). Catalysed by glucose 1-dehydrogenase (FAD, quinone): 124361341, 124369460, 124369496, 124369503.
- D-Glucono-1,5-lactone <=> D-Gluconic acid. D-Glucono-1,5-lactone + H2O <=> D-Gluconic acid (R01519, EC 3.1.1.17). Catalysed by gluconolactonase: 124355409, 124355411, 124359210, 124360563, 124374096.
- D-Glucose 6-phosphate <=> D-Glucose. D-Glucose 6-phosphate + H2O <=> D-Glucose + Orthophosphate (R00303, EC 3.1.3.9). Catalysed by glucose-6-phosphatase: G6P (124368712).
- D-Glucose 6-phosphate <=> D-Fructose 6-phosphate (R00771, EC 5.3.1.9). Catalysed by glucose-6-phosphate isomerase: Pgi.
- D-Glucose 6-phosphate <=> 1D-myo-Inositol 3-phosphate (R07324, EC 5.5.1.4). Catalysed by myo-inositol-1-phosphate synthase: Inos (124362783).
- 1D-myo-Inositol 3-phosphate <=> myo-Inositol. 1D-myo-Inositol 3-phosphate + H2O <=> myo-Inositol + Orthophosphate (R01187, EC 3.1.3.25). Catalysed by myo-inositol-1(or 4)-monophosphatase: 124360366, 124361445, 124361455, 124372724.
- Starch <=> D-Glucose 1-phosphate. Starch + Orthophosphate <=> Amylose + D-Glucose 1-phosphate (R02111, EC 2.4.1.1). Catalysed by glycogen phosphorylase: 124356537; glycogen debranching enzyme: 124367505, 124368091.
- Starch <=> Maltose + Dextrin. Starch <=> Dextrin + Maltose (R02112, EC 3.2.1.1). Catalysed by alpha-amylase: 124366294.
- Maltodextrin <=> Maltose. Maltodextrin + H2O <=> Maltose (R11262, EC 3.2.1.1). Catalysed by alpha-amylase: 124366294.
- alpha,alpha-Trehalose <=> D-Glucose. alpha,alpha-Trehalose + H2O <=> 2 D-Glucose (R00010, EC 3.2.1.28). Catalysed by alpha,alpha-trehalase: 124354420, 124369308.
- Succinate <=> Succinyl-CoA. GTP + Succinate + CoA <=> GDP + Orthophosphate + Succinyl-CoA (R00432, EC 6.2.1.4). Catalysed by succinyl-CoA synthetase beta subunit: 124355785, ScsbetaA (124359613), ScsbetaG (124369010).
- Succinate <=> Succinyl-CoA. ITP + Succinate + CoA <=> IDP + Orthophosphate + Succinyl-CoA (R00727, EC 6.2.1.4). Catalysed by succinyl-CoA synthetase beta subunit: 124355785, ScsbetaA, ScsbetaG.
- Succinate <=> Fumarate. Quinone + Succinate <=> Hydroquinone + Fumarate (R02164, EC 1.3.5.1). Catalysed by succinate dehydrogenase (ubiquinone) flavoprotein subunit: 124362281, 124362282, 124362283; succinate dehydrogenase (ubiquinone) iron-sulfur subunit: 124366366, 124366605; succinate dehydrogenase (ubiquinone) cytochrome b560 subunit: 124360237; succinate dehydrogenase (ubiquinone) membrane anchor subunit: SdhD (124371084).
- L-Threonine <=> Glycine. L-Threonine <=> Glycine + Acetaldehyde (R00751, EC 4.1.2.48). Catalysed by threonine aldolase: 124353982, 124374681.
- L-Threonine <=> 2-Oxobutanoate. L-Threonine <=> 2-Oxobutanoate + Ammonia (R00996, EC 4.3.1.19). Catalysed by threonine dehydratase: 124366338, 124366441, 124366485.
- Fe-coproporphyrin III <=> Coproporphyrin III. Fe-coproporphyrin III + 2 H+ <=> Coproporphyrin III + Fe2+ (R11329, EC 4.99.1.9). Catalysed by protoporphyrin/coproporphyrin ferrochelatase: 124352809, 124373354.
- Aminofructose 6-phosphate <=> Iminoerythrose 4-phosphate. Aminofructose 6-phosphate + D-Ribose 5-phosphate <=> Iminoerythrose 4-phosphate + Sedoheptulose 7-phosphate (R06590, EC 2.2.1.1). Catalysed by transketolase: 124369991.
- AMP <=> ADP. ATP + AMP <=> 2 ADP (R00127, EC 2.7.4.3). Catalysed by adenylate kinase: 124356347, 124363825, Ak1 (124364943), 124371075, 124372955; adenylate kinase: 124371794.
- IMP <=> 1-(5'-Phosphoribosyl)-5-formamido-4-imidazolecarboxamide. IMP + H2O <=> 1-(5'-Phosphoribosyl)-5-formamido-4-imidazolecarboxamide (R01127, EC 3.5.4.10). Catalysed by phosphoribosylaminoimidazolecarboxamide formyltransferase / IMP cyclohydrolase: 124369838.
- IMP <=> Xanthosine 5'-phosphate. IMP + NAD+ + H2O <=> Xanthosine 5'-phosphate + NADH + H+ (R01130, EC 1.1.1.205). Catalysed by IMP dehydrogenase: ras (124369001).
- Xanthosine 5'-phosphate <=> Xanthosine. Xanthosine 5'-phosphate + H2O <=> Xanthosine + Orthophosphate (R02719, EC 3.1.3.5). Catalysed by 5'-nucleotidase: Nt5b (124353230), 124369469, 124369876; 5'-nucleotidase: 124357120, 124357121.
- Xanthosine <=> Xanthine. Xanthosine + Orthophosphate <=> Xanthine + alpha-D-Ribose 1-phosphate (R02297, EC 2.4.2.1). Catalysed by purine-nucleoside phosphorylase: 124354189.
- AMP <=> ADP. Nucleoside triphosphate + AMP <=> NDP + ADP (R00333, EC 2.7.4.10). Catalysed by nucleoside-triphosphate--adenylate kinase: Ak3 (124356930).
- L-Asparagine <=> L-Aspartate. L-Asparagine + H2O <=> L-Aspartate + Ammonia (R00485, EC 3.5.1.1). Catalysed by L-asparaginase / beta-aspartyl-peptidase: 124356817.
- Sulfate <=> Adenylyl sulfate. ATP + Sulfate <=> Diphosphate + Adenylyl sulfate (R00529, EC 2.7.7.4). Catalysed by 3'-phosphoadenosine 5'-phosphosulfate synthase: Papss (124357370).
- L-Asparagine <=> L-Aspartate. ATP + L-Aspartate + L-Glutamine + H2O <=> AMP + Diphosphate + L-Asparagine + L-Glutamate (R00578, EC 6.3.5.4). Catalysed by asparagine synthase (glutamine-hydrolysing): AsnS (124359978).
- N-Acetylornithine <=> L-Ornithine. N-Acetylornithine + H2O <=> Acetate + L-Ornithine (R00669, EC 3.5.1.14). Catalysed by aminoacylase: 124363400, 124365598, 124367718, 124371492.
- (S)-Lactate <=> Pyruvate. (S)-Lactate + NAD+ <=> Pyruvate + NADH + H+ (R00703, EC 1.1.1.27). Catalysed by L-lactate dehydrogenase: 124364004.
- Ethanol <=> Acetaldehyde. Ethanol + NADP+ <=> Acetaldehyde + NADPH + H+ (R00746, EC 1.1.1.2). Catalysed by alcohol dehydrogenase (NADP+): 124353621, 124353622, 124353924, 124354238, 124354461, 124357499, 124357904, 124358352, 124358521, 124358727, 124360758, 124360759, 124360761, 124360765, 124362074, 124362075, 124362076, 124362077, 124362440, 124363637, 124363937, 124363939, 124363940, 124364710, 124364711, 124364713, 124364714, 124364715, 124366059, 124368638, 124368999, 124370043, 124373433, 124373607, 124375085.
- Ethanol <=> Acetaldehyde. Ethanol + NAD+ <=> Acetaldehyde + NADH + H+ (R00754, EC 1.1.1.1). Catalysed by S-(hydroxymethyl)glutathione dehydrogenase / alcohol dehydrogenase: 124359338, 124359339.
- Butanoyl-CoA <=> Crotonoyl-CoA. Butanoyl-CoA + FAD <=> FADH2 + Crotonoyl-CoA (R01175, EC 1.3.3.6, 1.3.8.1, 1.3.8.7). Catalysed by acyl-CoA oxidase: 124362439, 124367500, 124367688, 124367978, 124368000, 124371458; butyryl-CoA dehydrogenase: Arc42 (124368885); acyl-CoA dehydrogenase: Mcad (124364824); short-chain 2-methylacyl-CoA dehydrogenase: 124371921, 124372437.
- alpha-D-Glucose <=> beta-D-Glucose (R01602, EC 5.1.3.3). Catalysed by aldose 1-epimerase: 124361955, 124373020.
- beta-D-Glucose <=> beta-D-Glucose 6-phosphate. ATP + beta-D-Glucose <=> ADP + beta-D-Glucose 6-phosphate (R01600, EC 2.7.1.1). Catalysed by hexokinase: 124359384, Hex-A.
- beta-D-Glucose <=> beta-D-Glucose 6-phosphate. beta-D-Glucose + ADP <=> beta-D-Glucose 6-phosphate + AMP (R09086, EC 2.7.1.147). Catalysed by ADP-dependent glucokinase: 124357723, 124358391.
- alpha-D-Glucose <=> alpha-D-Glucose 6-phosphate. ATP + alpha-D-Glucose <=> ADP + alpha-D-Glucose 6-phosphate (R01786, EC 2.7.1.1). Catalysed by hexokinase: 124359384, Hex-A.
- (S)-3-Hydroxybutanoyl-CoA <=> Acetoacetyl-CoA. (S)-3-Hydroxybutanoyl-CoA + NAD+ <=> Acetoacetyl-CoA + NADH + H+ (R01975, EC 1.1.1.35). Catalysed by 3-hydroxyacyl-CoA dehydrogenase: 124363132, 124363142, 124372368.
- 2-Hexaprenyl-3-methyl-5-hydroxy-6-methoxy-1,4-benzoquinone <=> Ubiquinone-6. 2-Hexaprenyl-3-methyl-5-hydroxy-6-methoxy-1,4-benzoquinone + S-Adenosyl-L-methionine <=> Ubiquinone-6 + S-Adenosyl-L-homocysteine (R02175, EC 2.1.1.64). Catalysed by polyprenyldihydroxybenzoate methyltransferase / 3-demethylubiquinol 3-O-methyltransferase: 124360906.
- Bilirubin <=> Bilirubin beta-diglucuronide. 2 UDP-glucuronate + Bilirubin <=> 2 UDP + Bilirubin beta-diglucuronide (R02389, EC 2.4.1.17). Catalysed by glucuronosyltransferase: 124352719, 124352720, 124352721, 124353662, 124353979, 124354323, 124354733, 124354735, 124354736, 124354942, 124354943, 124354945, 124354947, 124354948, 124354958, 124354959, 124354963, 124355454, 124355520, 124355521, 124355879, 124355885, 124356360, 124356361, 124356362, 124359966, 124362431, 124365848, 124365857, 124365858, 124365982, 124366202, 124369783, 124369824, 124370565, 124372159, 124372952, 124373602, 124374548.
- Bilirubin beta-diglucuronide <=> D-Urobilinogen. Bilirubin beta-diglucuronide + 2 H2O + 3 Reduced acceptor <=> D-Urobilinogen + 2 D-Glucuronate + 3 Acceptor (R04979, EC 3.2.1.31). Catalysed by beta-glucuronidase: 124364129, 124368034.
- Bilirubin <=> Biliverdin. Bilirubin + NAD+ <=> Biliverdin + NADH + H+ (R02391, EC 1.3.1.24). Catalysed by biliverdin reductase / flavin reductase: 124353097, 124353098, 124353110, 124373554.
- Bilirubin <=> Biliverdin. Bilirubin + NADP+ <=> Biliverdin + NADPH + H+ (R02393, EC 1.3.1.24). Catalysed by biliverdin reductase / flavin reductase: 124353097, 124353098, 124353110, 124373554.
- Long-chain acyl-CoA <=> Long-chain alcohol. Long-chain acyl-CoA + 2 NADPH + 2 H+ <=> Long-chain alcohol + 2 NADP+ + CoA (R10104, EC 1.2.1.84). Catalysed by alcohol-forming fatty acyl-CoA reductase: 124353919, 124353937, 124353939, 124355279, 124357087, 124360265, 124363031, 124366109, 124368724, 124369144, 124369160, 124369296, 124369762, 124369777, 124369997, 124370039.
- (S)-3-Hydroxybutanoyl-CoA <=> Crotonoyl-CoA. (S)-3-Hydroxybutanoyl-CoA <=> Crotonoyl-CoA + H2O (R03026, EC 4.2.1.17). Catalysed by enoyl-CoA hydratase: 124354148; enoyl-CoA hydratase / long-chain 3-hydroxyacyl-CoA dehydrogenase: Mtpalpha (124365531).
- (S)-2-Methylbutanoyl-CoA <=> 2-Methylbut-2-enoyl-CoA. (S)-2-Methylbutanoyl-CoA + Acceptor <=> 2-Methylbut-2-enoyl-CoA + Reduced acceptor (R03172, EC 1.3.8.1, 1.3.8.5, 1.3.8.7). Catalysed by butyryl-CoA dehydrogenase: Arc42; acyl-CoA dehydrogenase: Mcad; short-chain 2-methylacyl-CoA dehydrogenase: 124371921, 124372437.
- Links (S)-2-Methylbutanoyl-CoA and CoA. (S)-2-Methylbutanoyl-CoA + Enzyme N6-(dihydrolipoyl)lysine <=> CoA + [Dihydrolipoyllysine-residue (2-methylpropanoyl)transferase] S-(2-methylbutanoyl)dihydrolipoyllysine (R03174, EC 2.3.1.168). Catalysed by 2-oxoisovalerate dehydrogenase E2 component (dihydrolipoyl transacylase): Dbct (124360203).
- (2E,6E)-Farnesol <=> 2-trans,6-trans-Farnesal. (2E,6E)-Farnesol + NADP+ <=> 2-trans,6-trans-Farnesal + NADPH + H+ (R03264, EC 1.1.1.216). Catalysed by NADP+-dependent farnesol dehydrogenase: 124353849, 124354409, 124355585, 124357988, 124362279, 124362280, 124362314, 124362317, 124362318, 124362319, 124363314, 124363315.
- 5-Phosphoribosylamine <=> 5'-Phosphoribosylglycinamide. ATP + 5-Phosphoribosylamine + Glycine <=> ADP + Orthophosphate + 5'-Phosphoribosylglycinamide (R04144, EC 6.3.4.13). Catalysed by phosphoribosylamine--glycine ligase / phosphoribosylglycinamide formyltransferase / phosphoribosylformylglycinamidine cyclo-ligase: 124366829, 124374088.
- 5'-Phosphoribosylglycinamide <=> 5'-Phosphoribosyl-N-formylglycinamide. 10-Formyltetrahydrofolate + 5'-Phosphoribosylglycinamide <=> Tetrahydrofolate + 5'-Phosphoribosyl-N-formylglycinamide (R04325, EC 2.1.2.2). Catalysed by phosphoribosylamine--glycine ligase / phosphoribosylglycinamide formyltransferase / phosphoribosylformylglycinamidine cyclo-ligase: 124366829, 124374088.
- 5'-Phosphoribosyl-N-formylglycinamide <=> 2-(Formamido)-N1-(5'-phosphoribosyl)acetamidine. ATP + 5'-Phosphoribosyl-N-formylglycinamide + L-Glutamine + H2O <=> ADP + Orthophosphate + 2-(Formamido)-N1-(5'-phosphoribosyl)acetamidine + L-Glutamate (R04463, EC 6.3.5.3). Catalysed by phosphoribosylformylglycinamidine synthase: 124357663.
- 2-(Formamido)-N1-(5'-phosphoribosyl)acetamidine <=> Aminoimidazole ribotide. ATP + 2-(Formamido)-N1-(5'-phosphoribosyl)acetamidine <=> ADP + Orthophosphate + Aminoimidazole ribotide (R04208, EC 6.3.3.1). Catalysed by phosphoribosylamine--glycine ligase / phosphoribosylglycinamide formyltransferase / phosphoribosylformylglycinamidine cyclo-ligase: 124366829, 124374088.
- 1-(5'-Phosphoribosyl)-5-amino-4-(N-succinocarboxamide)-imidazole <=> 1-(5'-Phosphoribosyl)-5-amino-4-imidazolecarboxamide. 1-(5'-Phosphoribosyl)-5-amino-4-(N-succinocarboxamide)-imidazole <=> Fumarate + 1-(5'-Phosphoribosyl)-5-amino-4-imidazolecarboxamide (R04559, EC 4.3.2.2). Catalysed by adenylosuccinate lyase: Adsl (124359581).
- 1-(5'-Phosphoribosyl)-5-amino-4-imidazolecarboxamide <=> 1-(5'-Phosphoribosyl)-5-formamido-4-imidazolecarboxamide. 10-Formyltetrahydrofolate + 1-(5'-Phosphoribosyl)-5-amino-4-imidazolecarboxamide <=> Tetrahydrofolate + 1-(5'-Phosphoribosyl)-5-formamido-4-imidazolecarboxamide (R04560, EC 2.1.2.3). Catalysed by phosphoribosylaminoimidazolecarboxamide formyltransferase / IMP cyclohydrolase: 124369838.
- (2S,3S)-3-Hydroxy-2-methylbutanoyl-CoA <=> 2-Methylacetoacetyl-CoA. (2S,3S)-3-Hydroxy-2-methylbutanoyl-CoA + NAD+ <=> 2-Methylacetoacetyl-CoA + NADH + H+ (R04203, EC 1.1.1.178, 1.1.1.35). Catalysed by 3-hydroxyacyl-CoA dehydrogenase: 124363132, 124363142, 124372368; 3-hydroxyacyl-CoA dehydrogenase / 3-hydroxy-2-methylbutyryl-CoA dehydrogenase: 124359640.
- (2S,3S)-3-Hydroxy-2-methylbutanoyl-CoA <=> 2-Methylbut-2-enoyl-CoA. (2S,3S)-3-Hydroxy-2-methylbutanoyl-CoA <=> 2-Methylbut-2-enoyl-CoA + H2O (R04204, EC 4.2.1.17). Catalysed by enoyl-CoA hydratase: 124354148; enoyl-CoA hydratase / long-chain 3-hydroxyacyl-CoA dehydrogenase: Mtpalpha.
- 1,7-Dimethylxanthine <=> 1,7-Dimethyluric acid. 1,7-Dimethylxanthine + Oxygen + H2O <=> 1,7-Dimethyluric acid + Hydrogen peroxide (R07977, EC 1.17.3.2). Catalysed by xanthine dehydrogenase/oxidase: 124353553, 124353562, 124353847, ry (124356567), 124361276, 124364531, 124365030, 124365448, 124368019, 124368021, 124369924, 124373373, 124373399.
- alpha-D-Glucose <=> alpha-D-Glucose 6-phosphate. alpha-D-Glucose + ADP <=> alpha-D-Glucose 6-phosphate + AMP (R09085, EC 2.7.1.147). Catalysed by ADP-dependent glucokinase: 124357723, 124358391.
- Very-long-chain (3R)-3-hydroxyacyl-CoA <=> Very-long-chain 3-oxoacyl-CoA. Very-long-chain (3R)-3-hydroxyacyl-CoA + NADP+ <=> Very-long-chain 3-oxoacyl-CoA + NADPH + H+ (R10826, EC 1.1.1.330). Catalysed by 17beta-estradiol 17-dehydrogenase / very-long-chain 3-oxoacyl-CoA reductase: 124359710, 124359711.
- Very-long-chain (3R)-3-hydroxyacyl-CoA <=> Very-long-chain trans-2,3-dehydroacyl-CoA. Very-long-chain (3R)-3-hydroxyacyl-CoA <=> Very-long-chain trans-2,3-dehydroacyl-CoA + H2O (R10827, EC 4.2.1.134). Catalysed by very-long-chain (3R)-3-hydroxyacyl-CoA dehydratase: Hacd1 (124359618), 124366976, 124366978.
- UDP-glucose <=> D-Glucose 1-phosphate. UTP + D-Glucose 1-phosphate <=> Diphosphate + UDP-glucose (R00289, EC 2.7.7.9). Catalysed by UTP--glucose-1-phosphate uridylyltransferase: UGP (124360446).
- UDP-glucose <=> Amylose. UDP-glucose + Amylose <=> UDP + Amylose (R00292, EC 2.4.1.11). Catalysed by glycogen synthase: GlyS (124368856).
- D-Fructose <=> D-Fructose 6-phosphate. ATP + D-Fructose <=> ADP + D-Fructose 6-phosphate (R00760, EC 2.7.1.1). Catalysed by hexokinase: 124359384, Hex-A.
- Sucrose <=> D-Fructose. Sucrose + H2O <=> D-Fructose + D-Glucose (R00801, EC 3.2.1.20). Catalysed by alpha-glucosidase: 124359866, 124359867, 124359868, 124362448, 124373738; lysosomal alpha-glucosidase: 124353601, 124353834, 124372977.
- UDP-glucose <=> alpha,alpha'-Trehalose 6-phosphate. UDP-glucose + alpha-D-Glucose 6-phosphate <=> UDP + alpha,alpha'-Trehalose 6-phosphate (R02737, EC 2.4.1.15). Catalysed by trehalose 6-phosphate synthase/phosphatase: Tps1 (124356891), 124362167.
- alpha,alpha'-Trehalose 6-phosphate <=> alpha,alpha-Trehalose. alpha,alpha'-Trehalose 6-phosphate + H2O <=> alpha,alpha-Trehalose + Orthophosphate (R02778, EC 3.1.3.12). Catalysed by trehalose 6-phosphate synthase/phosphatase: Tps1, 124362167.
- (S)-3-Methyl-2-oxopentanoic acid + Enzyme N6-(lipoyl)lysine <=> [Dihydrolipoyllysine-residue (2-methylpropanoyl)transferase] S-(2-methylbutanoyl)dihydrolipoyllysine + CO2 (R04225, EC 1.2.4.4). Catalysed by 2-oxoisovalerate dehydrogenase E1 component subunit alpha: 124361320; 2-oxoisovalerate dehydrogenase E1 component subunit beta: BckdhB (124362918).
- Enzyme N6-(dihydrolipoyl)lysine + NAD+ <=> Enzyme N6-(lipoyl)lysine + NADH + H+ (R07618, EC 1.8.1.4). Catalysed by dihydrolipoyl dehydrogenase: 124365994.

Other genes on the map:
- 124353687: putative inositol monophosphatase 3 [K15759; EC 3.1.3.7]

Modules complete in this genome:
- C10-C20 isoprenoid biosynthesis, non-plant eukaryotes (M00367)
- C5 isoprenoid biosynthesis, mevalonate pathway (M00095)
- Heme biosynthesis, animals and fungi, glycine => heme (M00868)
